One subsystem of Lactobacillus jensenii IM18-1 (Tjmoutinho/Lactobacillus), a genome-scale metabolic model of Lactobacillus jensenii: 8 reactions and 6 genes.
The model file names no subsystems; reactions are grouped by the subsystem or pathway that their identifiers have in BiGG, VMH, KEGG or MetaCyc, so a group may be only a fragment of its pathway.

reaction | equation | compartment | EC | gene rule | PMID
sn-Glycero-3-phosphocholine glycerophosphohydrolase | H2O + Glycerophosphocholine → H+ + Glycerol-3-phosphate + Choline | cytosol | 3.1.4.2, 3.1.4.46 | 1434653_._3_._peg_._996 | -
sn-Glycerol-3-phosphate:NADP+ 2-oxidoreductase | NADP + Glycerol-3-phosphate ⇌ NADPH + H+ + Glycerone-phosphate | cytosol | 1.1.1.94 | 1434653_._3_._peg_._1647 or 1434653_._3_._peg_._1647 | -
sn-Glycerol-3-phosphate:NAD+ 2-oxidoreductase | NAD + Glycerol-3-phosphate ⇌ NADH + H+ + Glycerone-phosphate | cytosol | 1.1.1.8, 1.1.1.94 | 1434653_._3_._peg_._1647 or 1434653_._3_._peg_._1647 | -
sn-Glycero-3-phosphoethanolamine glycerophosphohydrolase | H2O + Glycerophosphoethanolamine ⇌ H+ + Glycerol-3-phosphate + Aminoethanol | cytosol | 3.1.4.2, 3.1.4.46 | 1434653_._3_._peg_._996 | -
CTP:sn-glycerol-3-phosphate cytidylyltransferase | CTP + Glycerol-3-phosphate ⇌ PPi + CDPglycerol | cytosol | 2.7.7.39 | 1434653_._3_._peg_._321 | -
ethanolamine ammonia-lyase (acetaldehyde-forming) | Aminoethanol ⇌ NH3 + Acetaldehyde | cytosol | 4.3.1.7 | 1434653_._3_._peg_._1028 | -
ATP:choline phosphotransferase | ATP + Choline ⇌ ADP + H+ + Phosphocholine | cytosol | 2.7.1.32 | 1434653_._3_._peg_._1403 | -
CTP:ethanolamine-phosphate cytidylyltransferase | CTP + Phosphoethanolamine ⇌ PPi + CDPethanolamine | cytosol | 2.7.7.14 | 1434653_._3_._peg_._132 | -

Genes: 1434653_._3_._peg_._1028, 1434653_._3_._peg_._1647, 1434653_._3_._peg_._996, 1434653_._3_._peg_._132, 1434653_._3_._peg_._1403, 1434653_._3_._peg_._321

Subsystem: Glycerophospholipid metabolism